Pathway: Glycerolipid metabolism - Haloarcula sp. CBA1115
KEGG pathway hab00561
Organism: Haloarcula sp. CBA1115 (Prokaryotes > Archaea > Methanobacteriota > Haloarcula)
The steps and any description are KEGG's general ones. This genome's genes are matched to them by orthology.
Class: Metabolism > Lipid metabolism

Reactions
UDP-glucose => UDP-6-sulfoquinovose. UDP-glucose + Sulfite <=> UDP-6-sulfoquinovose + H2O (R05775, EC 3.13.1.1). Catalysed by UDP-sulfoquinovose synthase: SG26_10355.
Glycerol => sn-Glycerol 3-phosphate. ATP + Glycerol <=> ADP + sn-Glycerol 3-phosphate (R00847, EC 2.7.1.30). Catalysed by glycerol kinase: SG26_14090.
1,2-Diacyl-3-alpha-D-glucosyl-sn-glycerol => alpha-Kojibiosyldiacylglycerol. UDP-glucose + 1,2-Diacyl-3-alpha-D-glucosyl-sn-glycerol <=> UDP + alpha-Kojibiosyldiacylglycerol (R05164, EC 2.4.1.208). Catalysed by 1,2-diacylglycerol-3-alpha-glucose alpha-1,2-glucosyltransferase: SG26_02200.
D-Glyceraldehyde <=> D-Glycerate. D-Glyceraldehyde + NAD+ + H2O <=> D-Glycerate + NADH + H+ (R01752, EC 1.2.1.3). Catalysed by aldehyde dehydrogenase (NAD+): SG26_06890, SG26_04945, SG26_12565, SG26_00555.
D-Glycerate => 2-Phospho-D-glycerate. D-Glycerate + ATP <=> 2-Phospho-D-glycerate + ADP (R08572, EC 2.7.1.165). Catalysed by glycerate 2-kinase: SG26_17315.
